One subsystem of 450.90 (emmamglass/PATHGENN), a genome-scale metabolic model of Legionella longbeachae: 21 reactions and 12 genes.
The model file names no subsystems; reactions are grouped by the subsystem or pathway that their identifiers have in BiGG, VMH, KEGG or MetaCyc, so a group may be only a fragment of its pathway.
The model names genes by KEGG entries, such as llo:LLO_2331. These are probably homologs, not this organism's own genes.

- NADH + 3-Oxopalmitoyl-CoA + H+ <=> NAD + (S)-3-Hydroxyhexadecanoyl-CoA in the cytosol. 3-Hydroxyacyl-Coa Dehydrogenase (C16:0) (EC 1.1.1.211, 1.1.1.35), encoded by llo:LLO_2331 or llo:LLO_1816.
- (S)-3-Hydroxyhexadecanoyl-CoA <=> H2O + (2E)-Hexadecenoyl-CoA in the cytosol. Enoyl-Coa Hydratase (C16:0) (EC 4.2.1.17, 4.2.1.74), encoded by llo:LLO_1816 or dex:HWD60_13890 or lsh:CAB17_08795.
- 3-Oxodecanoyl-CoA + NADH + H+ <=> (S)-Hydroxydecanoyl-CoA + NAD in the cytosol. 3-Hydroxyacyl-Coa Dehydrogenase (C10:0) (EC 1.1.1.211, 1.1.1.35), encoded by llo:LLO_2331.
- (S)-Hydroxydecanoyl-CoA <=> H2O + (2E)-Decenoyl-CoA in the cytosol. Enoyl-Coa Hydratase (C10:0) (EC 4.2.1.17, 4.2.1.74), encoded by llo:LLO_1816 or dex:HWD60_13890 or lsh:CAB17_08795.
- 3-Oxododecanoyl-CoA + NADH + H+ <=> (S)-3-Hydroxydodecanoyl-CoA + NAD in the cytosol. 3-Hydroxyacyl-Coa Dehydrogenase (C12:0) (EC 1.1.1.211, 1.1.1.35), encoded by llo:LLO_2331 or llo:LLO_1816.
- (S)-3-Hydroxydodecanoyl-CoA <=> H2O + (2E)-Dodecenoyl-CoA in the cytosol. Enoyl-Coa Hydratase (C12:0) (EC 4.2.1.17, 4.2.1.74), encoded by llo:LLO_1816 or dex:HWD60_13890 or lsh:CAB17_08795.
- 3-Oxotetradecanoyl-CoA + NADH + H+ <=> (S)-3-Hydroxytetradecanoyl-CoA + NAD in the cytosol. 3-Hydroxyacyl-Coa Dehydrogenase (C14:0) (EC 1.1.1.211, 1.1.1.35), encoded by llo:LLO_2331 or llo:LLO_1816.
- (S)-3-Hydroxytetradecanoyl-CoA <=> H2O + (2E)-Tetradecenoyl-CoA in the cytosol. Enoyl-Coa Hydratase (C14:0) (EC 4.2.1.17, 4.2.1.74), encoded by llo:LLO_1816 or dex:HWD60_13890 or lsh:CAB17_08795.
- CoA + 3-Oxododecanoyl-CoA <=> Acetyl-CoA + Decanoyl-CoA in the cytosol. 3-ketoacyl-CoA thiolase (EC 2.3.1.16), encoded by llo:LLO_2330.
- Acetyl-CoA + Butyryl-CoA <=> CoA + 3-Oxohexanoyl-CoA in the cytosol. Acetyl-Coa C-Acyltransferase, Putative / 3-Ketoacyl-Coa Thiolase, Putative (EC 2.3.1.16, 2.3.1.9), encoded by llo:LLO_2330 or llo:LLO_1817 or llo:LLO_1078.
- 3-Oxohexanoyl-CoA + NADH + H+ <=> (S)-Hydroxyhexanoyl-CoA + NAD in the cytosol. 3-Hydroxyacyl-Coa Dehydrogenase (C6:0) (EC 1.1.1.211, 1.1.1.35), encoded by llo:LLO_2331 or llo:LLO_1816.
- (S)-Hydroxyhexanoyl-CoA <=> H2O + (2E)-Hexenoyl-CoA in the cytosol. Enoyl-Coa Hydratase (C6:0) (EC 4.2.1.-, 4.2.1.17, 4.2.1.74), encoded by llo:LLO_1816 or dex:HWD60_13890 or lsh:CAB17_08795.
- CoA + 3-Oxopalmitoyl-CoA <=> Acetyl-CoA + Myristoyl-CoA in the cytosol. 3-ketoacyl-CoA thiolase (EC 2.3.1.155, 2.3.1.16), encoded by llo:LLO_2330.
- Acetyl-CoA + Hexanoyl-CoA <=> CoA + 3-Oxooctanoyl-CoA in the cytosol. Acetyl-Coa C-Acyltransferase, Putative / 3-Ketoacyl-Coa Thiolase, Putative (EC 2.3.1.16), encoded by llo:LLO_2330.
- 3-Oxooctanoyl-CoA + NADH + H+ <=> (S)-Hydroxyoctanoyl-CoA + NAD in the cytosol. 3-Hydroxyacyl-Coa Dehydrogenase (C8:0) (EC 1.1.1.211, 1.1.1.35), encoded by llo:LLO_2331 or llo:LLO_1816.
- (S)-Hydroxyoctanoyl-CoA <=> H2O + (2E)-Octenoyl-CoA in the cytosol. Enoyl-Coa Hydratase (C8:0) (EC 4.2.1.17, 4.2.1.74), encoded by llo:LLO_1816 or dex:HWD60_13890 or lsh:CAB17_08795.
- CoA + 3-Oxotetradecanoyl-CoA <=> Acetyl-CoA + Lauroyl-CoA in the cytosol. 3-ketoacyl-CoA thiolase (EC 2.3.1.16), encoded by llo:LLO_2330.
- CoA + 3-Oxodecanoyl-CoA <=> Acetyl-CoA + Octanoyl-CoA in the cytosol. 3-ketoacyl-CoA thiolase (EC 2.3.1.16), encoded by llo:LLO_2330.
- (R)-3-Hydroxyacyl-CoA + NADP <=> 3-Oxoacyl-CoA + NADPH + H+ in the cytosol. (3R)-3-Hydroxyacyl-CoA:NADP+ oxidoreductase (EC 1.1.1.330, 1.1.1.36), encoded by llo:LLO_0419 or lpo:LPO_p0082 or llo:LLO_0418 or llo:LLO_p0045.
- (S)-3-Hydroxyacyl-CoA <=> trans-2-Enoyl-CoA + H2O in the cytosol. (3S)-3-Hydroxyacyl-CoA hydro-lyase (EC 4.2.1.-, 4.2.1.134, 4.2.1.17), encoded by dex:HWD60_13890.
- H2O + Palmitoyl-CoA => CoA + H+ + Palmitate in the cytosol. Palmitoyl-Coa Deacylase (EC 3.1.2.2, 3.1.2.22), encoded by cmp:Cha6605_3522.

Genes: llo:LLO_2331, llo:LLO_1816, dex:HWD60_13890, lsh:CAB17_08795, llo:LLO_2330, llo:LLO_1817, llo:LLO_1078, llo:LLO_0419, lpo:LPO_p0082, llo:LLO_0418, llo:LLO_p0045, cmp:Cha6605_3522

Subsystem: Fatty acid elongation